Path2Models BMID000000141871: Terpenoid backbone biosynthesis
Organism: Xenorhabdus bovienii (strain SS-2004)
15 reactions and 20 genes.
The model assigns no subsystems; reactions are grouped by the KEGG pathway of their KEGG reaction, so a group may be only a fragment of its pathway. Arrows are two-way because the pipeline did not curate directions.

reaction | equation | compartment | EC | gene rule | PMID
1-Deoxy-D-xylulose-5-phosphate pyruvate-lyase (carboxylating) | H(+) + pyruvate + D-glyceraldehyde 3-phosphate <=> CO(2) + 1-deoxy-D-xylulose 5-phosphate(2-) | intracellular | 2.2.1.7 | XBJ1_1659 or MetaCyc_GHLH_1644_MONOMER | -
1-Deoxy-D-xylulose-5-phosphate isomeroreductase | H(+) + NADPH + 1-deoxy-D-xylulose 5-phosphate(2-) <=> 2-C-methyl-D-erythritol 4-phosphate(2-) + NADP(+) | intracellular | 1.1.1.267 | XBJ1_0593 or MetaCyc_GHLH_588_MONOMER | -
CTP: 2-C-Methyl-D-erythritol 4-phosphate cytidylyltransferase | H(+) + diphosphate(3-) + 4-CDP-2-C-methyl-D-erythritol(2-) <=> H(+) + 2-C-methyl-D-erythritol 4-phosphate(2-) + CTP(3-) | intracellular | 2.7.7.60 | XBJ1_3603 or MetaCyc_GHLH_3601_MONOMER | -
dimethyallyl diphosphate:NADP+ oxidoreductase | Dimethylallyl diphosphate + H2O + NADP(+) <=> H(+) + NADPH + 1-hydroxy-2-methyl-2-(E)-butenyl 4-diphosphate | intracellular | 1.17.1.2 | XBJ1_1723 or MetaCyc_GHLH_1708_MONOMER | -
(E)-4-hydroxy-3-methylbut-2-en-1-yl-diphosphate:oxidized ferredoxin oxidoreductase (hydrating) | H(+) + 2-C-methyl-D-erythritol 2,4-cyclic diphosphate(2-) + 2 reduced ferredoxin <=> 2 oxidized ferredoxin + H2O + 1-hydroxy-2-methyl-2-(E)-butenyl 4-diphosphate | intracellular | 1.17.7.1 | XBJ1_3007 or MetaCyc_GHLH_2990_MONOMER | -
R08210 | Dimethylallyl diphosphate + H2O + NAD(+) <=> H(+) + NADH(2-) + 1-hydroxy-2-methyl-2-(E)-butenyl 4-diphosphate | intracellular | 1.17.1.2 | XBJ1_1723 | -
isopentenyl-diphosphate:NAD(P)+ oxidoreductase | H2O + NADP(+) + Isopentenyl diphosphate <=> H(+) + NADPH + 1-hydroxy-2-methyl-2-(E)-butenyl 4-diphosphate | intracellular | 1.17.1.2 | XBJ1_1723 or MetaCyc_GHLH_1708_MONOMER | -
isopentenyl-diphosphate:NAD+ oxidoreductase | H2O + NAD(+) + Isopentenyl diphosphate <=> H(+) + NADH(2-) + 1-hydroxy-2-methyl-2-(E)-butenyl 4-diphosphate | intracellular | 1.17.1.2 | XBJ1_1723 | -
ATP:4-(Cytidine 5'-diphospho)-2-C-methyl-D-erythritol 2-phosphotransferase | H(+) + 4-CDP-2-C-methyl-D-erythritol 2-phosphate + ADP <=> 4-CDP-2-C-methyl-D-erythritol(2-) + ATP | intracellular | 2.7.1.148 | XBJ1_2199 or MetaCyc_GHLH_2185_MONOMER | -
2-Phospho-4-(cytidine 5'-diphospho)-2-C-methyl-D-erythritol CMP-lyase (cyclizing) | 4-CDP-2-C-methyl-D-erythritol 2-phosphate <=> 2-C-methyl-D-erythritol 2,4-cyclic diphosphate(2-) + CMP | intracellular | 4.6.1.12 | XBJ1_3602 or MetaCyc_GHLH_3600_MONOMER | -
Isopentenyl-diphosphate delta3-delta2-isomerase | Dimethylallyl diphosphate <=> Isopentenyl diphosphate | intracellular | 5.3.3.2 | - | -
GPPSYN-RXN | Dimethylallyl diphosphate + Isopentenyl diphosphate <=> Geranyl diphosphate + diphosphate(3-) | intracellular | 2.5.1.1, 2.5.1.10, 2.5.1.29 | XBJ1_1658 | -
Geranyl-diphosphate:isopentenyl-diphosphate geranyltrans-transferase | Geranyl diphosphate + Isopentenyl diphosphate <=> diphosphate(3-) + Farnesyl diphosphate | intracellular | 2.5.1.1, 2.5.1.10, 2.5.1.29 | XBJ1_1658 or MetaCyc_GHLH_1643_MONOMER | -
(2E,6E)-farnesyl-diphosphate:isopentenyl-diphosphate cistransferase (adding 8 isopentenyl units) | Farnesyl diphosphate + 8 Isopentenyl diphosphate <=> 8 diphosphate(3-) + Undecaprenyl diphosphate | intracellular | 2.5.1.31 | XBJ1_0594 or MetaCyc_GHLH_589_MONOMER | -
(2E,6E)-farnesyl-diphosphate:isopentenyl-diphosphate farnesyltranstransferase (adding 5 isopentenyl units) | Farnesyl diphosphate + 5 Isopentenyl diphosphate <=> 5 diphosphate(3-) + all-trans-Octaprenyl diphosphate | intracellular | 2.5.1.90 | XBJ1_0353 or MetaCyc_GHLH_351_MONOMER | -